AGORA2 Eggerthella sp YY7918: Tyrosine metabolism
Organism: Eggerthella sp YY7918
4 reactions and 7 genes.

1. 2-iminoacetate synthase
   S-Adenosyl-L-methionine + NADPH + L-tyrosine <=> 5-Deoxyadenosine + H+ + Iminoglycine + L-methionine + NADP+ + p-Cresol  (cytosol)
   Genes: 502558.4.1449.peg

2. prephenate dehydrogenase, EC 1.3.1.12
   NAD+ + Prephenate => 3-(4-hydroxyphenyl)pyruvate + CO2 + NADH  (cytosol)
   Genes: 502558.4.1650_15.peg

3. Tyrosine Transaminase, EC 2.6.1.1, 2.6.1.5, 2.6.1.57, 2.6.1.9
   2-Oxoglutarate + L-tyrosine <=> 3-(4-hydroxyphenyl)pyruvate + L-glutamate  (cytosol)
   Genes: 502558.4.159_21.peg or 502558.4.1862_20.peg or 502558.4.219_16_21.peg or 502558.4.219_16_21.peg or 502558.4.631_21.peg

4. PrephenateNADP+ oxidoreductase(decarboxylating), EC 1.3.1.13
   NADP+ + Prephenate => 3-(4-hydroxyphenyl)pyruvate + CO2 + NADPH  (cytosol)
   Genes: 502558.6.peg.1679